A KEGG organism pathway
Organism: Lysinibacillus sp. BS3 (Prokaryotes > Bacteria > Bacilli > Lysinibacillus)
Projected from a reference pathway through KEGG orthologs, so not all of it need apply to this organism.
Only part of this genome's gene assignments is listed here.

Reaction sequence 1 (genes listed for only part of it)
1) beta-D-Glucose 6-phosphate <=> D-Glucono-1,5-lactone 6-phosphate. Reaction R02736 or R10907.
2) D-Glucono-1,5-lactone 6-phosphate <=> 6-Phospho-D-gluconate. Reaction R02035.
3) 6-Phospho-D-gluconate <=> D-Ribulose 5-phosphate. 6-Phospho-D-gluconate + NADP+ <=> D-Ribulose 5-phosphate + CO2 + NADPH + H+ (R01528, EC 1.1.1.44). Catalysed by 6-phosphogluconate dehydrogenase: gnd (AAJG31_13770). Alternatively: 6-Phospho-D-gluconate + NAD+ <=> D-Ribulose 5-phosphate + CO2 + NADH + H+ (R10221, EC 1.1.1.343). Catalysed by 6-phosphogluconate dehydrogenase: gnd.

Further reactions
(R)-Methylmalonyl-CoA <=> Succinyl-CoA (R00833, EC 5.4.99.2). Catalysed by methylmalonyl-CoA mutase: scpA (AAJG31_22870).
Succinate <=> Fumarate. Quinone + Succinate <=> Hydroquinone + Fumarate (R02164, EC 1.3.5.1). Catalysed by succinate dehydrogenase flavoprotein subunit: sdhA (AAJG31_20070).
Fumarate <=> (S)-Malate. (S)-Malate <=> Fumarate + H2O (R01082, EC 4.2.1.2). Catalysed by fumarate hydratase, class II: fumC (AAJG31_04430).
Pyruvate <=> Oxaloacetate. ATP + Pyruvate + HCO3- <=> ADP + Orthophosphate + Oxaloacetate (R00344, EC 6.4.1.1). Catalysed by pyruvate carboxylase: pyc (AAJG31_09190).
Succinate <=> Succinyl-CoA. ATP + Succinate + CoA <=> ADP + Orthophosphate + Succinyl-CoA (R00405, EC 6.2.1.5). Catalysed by succinyl-CoA synthetase alpha subunit: sucD (AAJG31_08505); succinyl-CoA synthetase beta subunit: sucC (AAJG31_08510).
2-Oxoglutarate <=> Isocitrate. Isocitrate + NADP+ <=> 2-Oxoglutarate + CO2 + NADPH + H+ (R00267, EC 1.1.1.42). Catalysed by isocitrate dehydrogenase: icd (AAJG31_19725).
Isocitrate <=> Oxalosuccinate. Isocitrate + NADP+ <=> Oxalosuccinate + NADPH + H+ (R01899, EC 1.1.1.42). Catalysed by isocitrate dehydrogenase: icd.
Oxalosuccinate <=> 2-Oxoglutarate. Oxalosuccinate <=> 2-Oxoglutarate + CO2 (R00268, EC 1.1.1.42). Catalysed by isocitrate dehydrogenase: icd.
2-Phospho-D-glycerate <=> Phosphoenolpyruvate. 2-Phospho-D-glycerate <=> Phosphoenolpyruvate + H2O (R00658, EC 4.2.1.11). Catalysed by enolase 1/2/3: eno (AAJG31_17905).
Acetyl phosphate <=> Acetyl-CoA. Acetyl-CoA + Orthophosphate <=> CoA + Acetyl phosphate (R00230, EC 2.3.1.8). Catalysed by putative phosphotransacetylase: AAJG31_04495.
Acetaldehyde <=> Acetate. Acetaldehyde + NADP+ + H2O <=> Acetate + NADPH + H+ (R00711, EC 1.2.1.-). Catalysed by aldehyde dehydrogenase: adh (AAJG31_14075).
Pyruvate <=> Phosphoenolpyruvate. ATP + Pyruvate <=> ADP + Phosphoenolpyruvate (R00200, EC 2.7.1.40). Catalysed by pyruvate kinase: pyk (AAJG31_19705).
Pyruvate <=> Acetyl-CoA. Pyruvate + CoA + NAD+ <=> Acetyl-CoA + CO2 + NADH + H+ (R00209, EC 1.2.1.104). Catalysed by dihydrolipoyl dehydrogenase: lpdA (AAJG31_09315).
2-Oxoglutarate <=> Succinyl-CoA. 2-Oxoglutarate + CoA + NAD+ <=> Succinyl-CoA + CO2 + NADH + H+ (R08549, EC 1.2.1.105). Catalysed by dihydrolipoyl dehydrogenase: lpdA.
L-Glutamyl-tRNA(Glu) <=> (S)-4-Amino-5-oxopentanoate. L-Glutamyl-tRNA(Glu) + NADPH + H+ <=> (S)-4-Amino-5-oxopentanoate + tRNA(Glu) + NADP+ (R04109, EC 1.2.1.70). Catalysed by glutamyl-tRNA reductase: hemA (AAJG31_20735).
Isocitrate <=> Glyoxylate. Isocitrate <=> Succinate + Glyoxylate (R00479, EC 4.1.3.1). Catalysed by isocitrate/methylisocitrate lyase: aceA (AAJG31_12835).
D-Lysine <=> 6-Amino-2-oxohexanoate. D-Lysine + 2-Oxo acid <=> 6-Amino-2-oxohexanoate + D-Amino acid (R02851, EC 2.6.1.21). Catalysed by D-alanine transaminase: dat (AAJG31_19395).
D-Gluconic acid <=> 6-Phospho-D-gluconate. ATP + D-Gluconic acid <=> ADP + 6-Phospho-D-gluconate (R01737, EC 2.7.1.12). Catalysed by gluconokinase: gntK (AAJG31_13780).
Urea <=> HCO3- + Ammonia. Urea + 2 H2O <=> HCO3- + 2 Ammonia (R13420, EC 3.5.1.5). Catalysed by urease subunit alpha: ureC (AAJG31_02745).
2,3,4,5-Tetrahydrodipicolinate <=> (2S,4S)-4-Hydroxy-2,3,4,5-tetrahydrodipicolinate. 2,3,4,5-Tetrahydrodipicolinate + NAD+ + H2O <=> (2S,4S)-4-Hydroxy-2,3,4,5-tetrahydrodipicolinate + NADH + H+ (R04198, EC 1.17.1.8). Catalysed by 4-hydroxy-tetrahydrodipicolinate reductase: dapB (AAJG31_06390).
2,3,4,5-Tetrahydrodipicolinate <=> (2S,4S)-4-Hydroxy-2,3,4,5-tetrahydrodipicolinate. 2,3,4,5-Tetrahydrodipicolinate + NADP+ + H2O <=> (2S,4S)-4-Hydroxy-2,3,4,5-tetrahydrodipicolinate + NADPH + H+ (R04199, EC 1.17.1.8). Catalysed by 4-hydroxy-tetrahydrodipicolinate reductase: dapB.

This pathway is Microbial metabolism in diverse environments - Lysinibacillus sp. BS3.
KEGG pathway lyi01120
Class: Pathway map
